GCF_000154205.1_ASM15420v1_genomic (zimmmermann-kogadeeva-group/GEMsembler): thiamine salvage IV (yeast)
Organism: an organism or community that the file does not name
4 reactions and 2 genes.

1. ATP:4-amino-5-hydroxymethyl-2-methylpyrimidine 5-phosphotransferase (rxn02484_c0), EC 2.7.1.49
   ATP + Toxopyrimidine → H+ + ADP + 4-Amino-5-phosphomethyl-2-methylpyrimidine  (cytosol)
   Genes: NZ_DS362237.1_67456_68250
   KEGG R03471; MetaNetX MNXR100664

2. ATP:4-amino-2-methyl-5-phosphomethylpyrimidine phosphotransferase (rxn03108_c0), EC 2.7.4.7
   H+ + ATP + 4-Amino-5-phosphomethyl-2-methylpyrimidine ⇌ ADP + 4-Amino-2-methyl-5-diphosphomethylpyrimidine  (cytosol)
   Genes: NZ_DS362237.1_67456_68250
   KEGG R04509; MetaNetX MNXR103045

3. 2-methyl-4-amino-5-hydroxymethylpyrimidine-diphosphate:4-methyl-5-(2-phosphoethyl)-thiazole 2-methyl-4-aminopyridine-5-methenyltransferase (rxn02305_c0), EC 2.5.1.3
   4-Methyl-5--2-phosphoethyl-thiazole + 4-Amino-2-methyl-5-diphosphomethylpyrimidine → PPi + Thiamine phosphate  (cytosol)
   Genes: NZ_DS362237.1_61647_62249
   KEGG R03223; MetaNetX MNXR104908

4. thiamine-phosphate diphosphorylase (rxn23042_c0), EC 2.5.1.3
   H+ + 4-Amino-2-methyl-5-diphosphomethylpyrimidine + 2-(2-Carboxy-4-methylthiazol-5-yl)ethyl phosphate → CO2 + PPi + Thiamine phosphate  (cytosol)
   Genes: NZ_DS362237.1_61647_62249

Genes: NZ_DS362237.1_61647_62249, NZ_DS362237.1_67456_68250